EMBL GEMs Bifidobacterium thermophilum RBL67: Citric Acid Cycle
Organism: Bifidobacterium thermophilum RBL67
8 reactions and 9 genes.
The model file names no subsystems; reactions are grouped by the subsystem or pathway that their identifiers have in BiGG, VMH, KEGG or MetaCyc, so a group may be only a fragment of its pathway.

1. Malate dehydrogenase (MDH), EC 1.1.1.37
   L-Malate + Nicotinamide adenine dinucleotide <-> H+ + Nicotinamide adenine dinucleotide - reduced + Oxaloacetate  (cytosol)
   Genes: CQR48_RS02955 [WP_015450125_1] or WP_015450163.1 or WP_081602285.1

2. Citrate synthase (CS), EC 2.3.3.3
   Acetyl-CoA + H2O + Oxaloacetate -> Citrate + Coenzyme A + H+  (cytosol)
   Genes: CQR48_RS06325 [WP_015450799_1]

3. Aconitase (ACONT), EC 4.2.1.3
   Citrate <-> Isocitrate  (cytosol)
   Genes: WP_015450237.1

4. Aconitase (half-reaction B, Isocitrate hydro-lyase) (ACONTb), EC 4.2.1.3
   Cis-Aconitate + H2O <-> Isocitrate  (cytosol)
   Genes: WP_015450237.1

5. Isocitrate dehydrogenase (NADP) (ICDHyr), EC 1.1.1.42
   Isocitrate + Nicotinamide adenine dinucleotide phosphate <-> 2-Oxoglutarate + CO2 + Nicotinamide adenine dinucleotide phosphate - reduced  (cytosol)
   Genes: WP_015450531.1

6. Aconitase (half-reaction A, Citrate hydro-lyase) (ACONTa), EC 4.2.1.3
   Citrate <-> Cis-Aconitate + H2O  (cytosol)
   Genes: WP_015450237.1

7. Succinate dehydrogenase (SUCD1), EC 1.3.5.1
   Flavin adenine dinucleotide reduced + Fumarate -> Flavin adenine dinucleotide oxidized + Succinate  (cytosol)
   Genes: WP_044282332.1

8. Succinyl-CoA synthetase (ADP-forming) (SUCOAS), EC 6.2.1.5
   ATP + Coenzyme A + Succinate <-> ADP + Phosphate + Succinyl-CoA  (cytosol)
   Genes: WP_015450574.1 and sucC [WP_015450575_1]

Genes: WP_015450237.1, CQR48_RS06325, WP_015450531.1, CQR48_RS02955, WP_015450163.1, WP_081602285.1, WP_044282332.1, WP_015450574.1, sucC